bin_086 (David-Lee86/min-com-choc): L-isoleucine degradation II
Organism: an organism or community that the file does not name
3 reactions and 1 gene.

reaction | equation | compartment | EC | gene rule | PMID
L-Isoleucine:2-oxoglutarate aminotransferase | L-isoleucine + 2-oxoglutarate <=> L-glutamate + (3S)-3-methyl-2-oxopentanoate | cytosol | - | - | -
(3S)-3-Methyl-2-oxopentanoate carboxy-lyase | H+ + (3S)-3-methyl-2-oxopentanoate => 2-methylbutanal + CO2 | cytosol | - | - | -
RXN-7694 | H+ + 2-methylbutanal + NADH => 2-methylbutanol + NAD+ | cytosol | - | bin_086_contig1_61733_62911_+ | -